CG (cumbof/muODE): cis-vaccenate biosynthesis
Organism: an organism or community that the file does not name
71 reactions and 10 genes.

reaction | equation | compartment | EC | gene rule | PMID
rxn05324_c0: Dodecanoyl-[acyl-carrier protein]:malonyl-CoA C-acyltransferase(decarboxylating, oxoacyl- and enoyl-reducing) | H+ + NADH + (2E)-Dodecenoyl-[acp] => NAD + Dodecanoyl-ACP | cytosol | 1.3.1.9 | CP102272_1_292 or CP102272_1_3708 or CP102272_1_5391 | -
rxn05345_c0: dodecanoyl-[acyl-carrier-protein]:malonyl-[acyl-carrier-protein] C-acyltransferase (decarboxylating) | H+ + Dodecanoyl-ACP + Malonyl-acyl-carrierprotein- => CO2 + 3-oxotetradecanoyl-acp + ACP | cytosol | 2.3.1.179, 2.3.1.41 | CP102272_1_292 or CP102272_1_3708 or CP102272_1_5388 or CP102272_1_5389 or CP102272_1_5393 | -
rxn05342_c0: (3R)-3-Hydroxytetradecanoyl-[acyl-carrier-protein]:NADP+ oxidoreductase | NADP + HMA <=> H+ + NADPH + 3-oxotetradecanoyl-acp | cytosol | 1.1.1.100 | CP102272_1_292 or CP102272_1_3708 or CP102272_1_5389 | -
rxn06556_c0: Dodecanoyl-[acyl-carrier-protein] hydrolase | H2O + Dodecanoyl-ACP => H+ + ACP + ddca | cytosol | 3.1.2.21 | CP102272_1_2417 or CP102272_1_2971 or CP102272_1_3204 or CP102272_1_5317 | -
rxn05329_c0: (3R)-3-Hydroxybutanoyl-[acyl-carrier-protein] hydro-lyase | (R)-3-Hydroxybutanoyl-[acyl-carrier protein] => H2O + But-2-enoyl-[acyl-carrier protein] | cytosol | 4.2.1.59 | - | -
rxn05322_c0: Butyryl-[acyl-carrier protein]:malonyl-CoA C-acyltransferase(decarboxylating, oxoacyl- and enoyl-reducing) | H+ + NADH + But-2-enoyl-[acyl-carrier protein] => NAD + Butyryl-ACP | cytosol | 1.3.1.9 | CP102272_1_292 or CP102272_1_3708 or CP102272_1_5391 | -
rxn05346_c0: butyryl-[acyl-carrier protein]:malonyl-[acyl-carrier-protein] C-acyltransferase (decarboxylating) | H+ + Butyryl-ACP + Malonyl-acyl-carrierprotein- => CO2 + 3-Oxohexanoyl-[acp] + ACP | cytosol | 2.3.1.179, 2.3.1.41 | CP102272_1_292 or CP102272_1_3708 or CP102272_1_5388 or CP102272_1_5389 or CP102272_1_5393 | -
rxn05337_c0: (3R)-3-Hydroxyhexanoyl-[acyl-carrier-protein]:NADP+ oxidoreductase | NADP + D-3-Hydroxyhexanoyl-[acp] <=> H+ + NADPH + 3-Oxohexanoyl-[acp] | cytosol | 1.1.1.100 | CP102272_1_292 or CP102272_1_3708 or CP102272_1_5389 | -
rxn07981_c0: 3-hydroxyacyl-[acyl-carrier-protein] dehydratase (n-C4:0) | (R)-3-Hydroxyacyl-[acyl-carrier protein] <=> H2O + But-2-enoyl-[acyl-carrier protein] | cytosol | 4.2.1.59 | - | -
rxn05330_c0: (3R)-3-Hydroxybutanoyl-[acyl-carrier-protein] hydro-lyase | D-3-Hydroxyhexanoyl-[acp] <=> H2O + (2E)-Hexenoyl-[acp] | cytosol | 2.3.1.85, 2.3.1.86 | CP102272_1_292 or CP102272_1_3708 or CP102272_1_5389 | -
rxn05326_c0: Hexanoyl-[acyl-carrier protein]:malonyl-CoA C-acyltransferase(decarboxylating, oxoacyl- and enoyl-reducing) | H+ + NADH + (2E)-Hexenoyl-[acp] => NAD + Hexanoyl-ACP | cytosol | 1.3.1.9 | CP102272_1_292 or CP102272_1_3708 or CP102272_1_5391 | -
rxn05350_c0: hexanoyl-[acyl-carrier protein]:malonyl-[acyl-carrier-protein] C-acyltransferase (decarboxylating) | H+ + Hexanoyl-ACP + Malonyl-acyl-carrierprotein- => CO2 + 3-oxooctanoyl-acp + ACP | cytosol | 2.3.1.179, 2.3.1.41 | CP102272_1_292 or CP102272_1_3708 or CP102272_1_5388 or CP102272_1_5389 or CP102272_1_5393 | -
rxn05341_c0: (3R)-3-Hydroxyoctanoyl-[acyl-carrier-protein]:NADP+ oxidoreductase | NADP + (R)-3-Hydroxyoctanoyl-[acyl-carrier protein] <=> H+ + NADPH + 3-oxooctanoyl-acp | cytosol | 1.1.1.100 | CP102272_1_292 or CP102272_1_3708 or CP102272_1_5389 | -
rxn05332_c0: (3R)-3-Hydroxypalmitoyl-[acyl-carrier-protein] hydro-lyase | R-3-hydroxypalmitoyl-acyl-carrierprotein- <=> H2O + (2E)-Hexadecenoyl-[acp] | cytosol | 2.3.1.85, 2.3.1.86 | CP102272_1_292 or CP102272_1_3708 or CP102272_1_5389 | -
rxn05328_c0: Hexadecanoyl-[acyl-carrier protein]:malonyl-CoA C-acyltransferase(decarboxylating, oxoacyl- and enoyl-reducing) | H+ + NADH + (2E)-Hexadecenoyl-[acp] => NAD + hexadecanoyl-acp | cytosol | 1.3.1.9 | CP102272_1_292 or CP102272_1_3708 or CP102272_1_5391 | -
rxn08392_c0: trans hexadecenoyl-[acp] reductase | H+ + NADH + (2E)-Hexadecenoyl-[acp] => NAD + Palmitoyl-ACP | cytosol | 1.3.1.9 | CP102272_1_5391 | -
rxn05334_c0: (3R)-3-Hydroxybutanoyl-[acyl-carrier-protein] hydro-lyase | (R)-3-Hydroxyoctanoyl-[acyl-carrier protein] => H2O + (2E)-Octenoyl-[acp] | cytosol | 2.3.1.85, 2.3.1.86 | CP102272_1_292 or CP102272_1_3708 or CP102272_1_5389 | -
rxn05325_c0: Octanoyl-[acyl-carrier protein]:malonyl-CoA C-acyltransferase(decarboxylating, oxoacyl- and enoyl-reducing) | H+ + NADH + (2E)-Octenoyl-[acp] => NAD + Octanoyl-ACP | cytosol | 1.3.1.9 | CP102272_1_292 or CP102272_1_3708 or CP102272_1_5391 | -
rxn05343_c0: Octanoyl-[acyl-carrier protein]:malonyl-[acyl-carrier-protein] C-acyltransferase (decarboxylating) | H+ + Octanoyl-ACP + Malonyl-acyl-carrierprotein- => CO2 + 3-oxodecanoyl-acp + ACP | cytosol | 2.3.1.179, 2.3.1.41 | CP102272_1_292 or CP102272_1_3708 or CP102272_1_5388 or CP102272_1_5389 or CP102272_1_5393 | -
rxn05338_c0: (3R)-3-Hydroxydecanoyl-[acyl-carrier-protein]:NADP+ oxidoreductase | H+ + NADPH + 3-oxodecanoyl-acp => NADP + (R)-3-Hydroxydecanoyl-[acyl-carrier protein] | cytosol | 1.1.1.100 | CP102272_1_292 or CP102272_1_3708 or CP102272_1_5389 | -
rxn05333_c0: (3R)-3-Hydroxybutanoyl-[acyl-carrier-protein] hydro-lyase | (R)-3-Hydroxydecanoyl-[acyl-carrier protein] <=> H2O + (2E)-Decenoyl-[acp] | cytosol | 2.3.1.85, 2.3.1.86 | CP102272_1_292 or CP102272_1_3708 or CP102272_1_5389 | -
rxn05327_c0: Decanoyl-[acyl-carrier protein]:malonyl-CoA C-acyltransferase(decarboxylating, oxoacyl- and enoyl-reducing) | H+ + NADH + (2E)-Decenoyl-[acp] => NAD + Decanoyl-ACP | cytosol | 1.3.1.9 | CP102272_1_292 or CP102272_1_3708 or CP102272_1_5391 | -
rxn05348_c0: Decanoyl-[acyl-carrier protein]:malonyl-[acyl-carrier-protein] C-acyltransferase (decarboxylating) | H+ + Decanoyl-ACP + Malonyl-acyl-carrierprotein- => CO2 + 3-oxododecanoyl-acp + ACP | cytosol | 2.3.1.179, 2.3.1.41 | CP102272_1_292 or CP102272_1_3708 or CP102272_1_5388 or CP102272_1_5389 or CP102272_1_5393 | -
rxn05340_c0: (3R)-3-Hydroxydodecanoyl-[acyl-carrier-protein]:NADP+ oxidoreductase | NADP + D-3-Hydroxydodecanoyl-[acp] <=> H+ + NADPH + 3-oxododecanoyl-acp | cytosol | 1.1.1.100 | CP102272_1_292 or CP102272_1_3708 or CP102272_1_5389 | -
rxn08433_c0: fatty-acyl-ACP hydrolase | H2O + Decanoyl-ACP => H+ + ACP + Decanoate | cytosol | 3.1.2.14 | - | -
rxn08438_c0: fatty-acyl-ACP hydrolase | H2O + Octanoyl-ACP => H+ + ACP + octanoate | cytosol | 3.1.2.14 | - | -
rxn05335_c0: (3R)-3-Hydroxypalmitoyl-[acyl-carrier-protein] hydro-lyase | HMA <=> H2O + (2E)-Tetradecenoyl-[acp] | cytosol | 2.3.1.85, 2.3.1.86 | CP102272_1_292 or CP102272_1_3708 or CP102272_1_5389 | -
rxn05323_c0: Tetradecanoyl-[acyl-carrier protein]:malonyl-CoA C-acyltransferase(decarboxylating, oxoacyl- and enoyl-reducing) | H+ + NADH + (2E)-Tetradecenoyl-[acp] => NAD + Myristoyl-ACP | cytosol | 1.3.1.9 | CP102272_1_292 or CP102272_1_3708 or CP102272_1_5391 | -
rxn05344_c0: Tetradecanoyl-[acyl-carrier protein]:malonyl-[acyl-carrier-protein] C-acyltransferase (decarboxylating) | H+ + Myristoyl-ACP + Malonyl-acyl-carrierprotein- => CO2 + 3-oxohexadecanoyl-acp + ACP | cytosol | 2.3.1.179, 2.3.1.41 | CP102272_1_292 or CP102272_1_3708 or CP102272_1_5388 or CP102272_1_5389 or CP102272_1_5393 | -
rxn05336_c0: (3R)-3-Hydroxypalmitoyl-[acyl-carrier-protein]:NADP+ oxidoreductase | NADP + R-3-hydroxypalmitoyl-acyl-carrierprotein- <=> H+ + NADPH + 3-oxohexadecanoyl-acp | cytosol | 1.1.1.100 | CP102272_1_292 or CP102272_1_3708 or CP102272_1_5389 | -
rxn08434_c0: fatty-acyl-ACP hydrolase | H2O + Myristoyl-ACP => H+ + ACP + Myristic acid | cytosol | 3.1.2.14 | - | -
rxn05339_c0: (3R)-3-Hydroxybutanoyl-[acyl-carrier protein]:NADP+ oxidoreductase | NADP + (R)-3-Hydroxybutanoyl-[acyl-carrier protein] <=> H+ + NADPH + Acetoacetyl-ACP | cytosol | 1.1.1.100 | CP102272_1_292 or CP102272_1_3708 or CP102272_1_5389 | -
rxn05347_c0: Acyl-[acyl-carrier-protein]:malonyl-[acyl-carrier-protein] C-acyltransferase (decarboxylating) | H+ + Malonyl-acyl-carrierprotein- + Acetyl-ACP => CO2 + Acetoacetyl-ACP + ACP | cytosol | 2.3.1.179, 2.3.1.41 | CP102272_1_292 or CP102272_1_3708 or CP102272_1_5388 or CP102272_1_5389 or CP102272_1_5393 | -
rxn05360_c0: 4-methyl-3-oxo-hexanoyl-ACP:NADP+ oxidoreductase | H+ + NADPH + 4-methyl-3-oxo-hexanoyl-ACP <=> NADP + 4-methyl-3-hydroxy-hexanoyl-ACP | cytosol | 1.1.1.100 | CP102272_1_5389 | -
rxn05364_c0: 6-methyl-3-oxo-octanoyl-ACP:NADP+ oxidoreductase | H+ + NADPH + 6-methyl-3-oxo-octanoyl-ACP <=> NADP + 6-methyl-3-hydroxy-octanoyl-ACP | cytosol | 1.1.1.100 | CP102272_1_5389 | -
rxn05368_c0: 8-methyl-3-oxo-decanoyl-ACP:NADP+ oxidoreductase | H+ + NADPH + 8-methyl-3-oxo-decanoyl-ACP <=> NADP + 8-methyl-3-hydroxy-decanoyl-ACP | cytosol | 1.1.1.100 | CP102272_1_5389 | -
rxn05372_c0: 10-methyl-3-oxo-dodecanoyl-ACP:NADP+ oxidoreductase | H+ + NADPH + 10-methyl-3-oxo-dodecanoyl-ACP <=> NADP + 10-methyl-3-hydroxy-dodecanoyl-ACP | cytosol | 1.1.1.100 | CP102272_1_5389 | -
rxn05376_c0: 12-methyl-3-oxo-tetra-decanoyl-ACP:NADP+ oxidoreductase | H+ + NADPH + 12-methyl-3-oxo-tetra-decanoyl-ACP <=> NADP + 12-methyl-3-hydroxy-tetra-decanoyl-ACP | cytosol | 1.1.1.100 | CP102272_1_5389 | -
rxn05380_c0: 14-methyl-3-oxo-hexa-decanoyl-ACP:NADP+ oxidoreductase | H+ + NADPH + 14-methyl-3-oxo-hexa-decanoyl-ACP <=> NADP + 14-methyl-3-hydroxy-hexa-decanoyl-ACP | cytosol | 1.1.1.100 | CP102272_1_5389 | -
rxn05385_c0: 5-methyl-3-oxo-hexanoyl-ACP:NADP+ oxidoreductase | H+ + NADPH + 5-methyl-3-oxo-hexanoyl-ACP <=> NADP + 5-methyl-3-hydroxy-hexanoyl-ACP | cytosol | 1.1.1.100 | CP102272_1_5389 | -
rxn05389_c0: 7-methyl-3-oxo-octanoyl-ACP:NADP+ oxidoreductase | H+ + NADPH + 7-methyl-3-oxo-octanoyl-ACP <=> NADP + 7-methyl-3-hydroxy-octanoyl-ACP | cytosol | 1.1.1.100 | CP102272_1_5389 | -
rxn05393_c0: 9-methyl-3-oxo-decanoyl-ACP:NADP+ oxidoreductase | H+ + NADPH + 9-methyl-3-oxo-decanoyl-ACP <=> NADP + 9-methyl-3-hydroxy-decanoyl-ACP | cytosol | 1.1.1.100 | CP102272_1_5389 | -
rxn05397_c0: 11-methyl-3-oxo-dodecanoyl-ACP:NADP+ oxidoreductase | H+ + NADPH + 11-methyl-3-oxo-dodecanoyl-ACP <=> NADP + 11-methyl-3-hydroxy-dodecanoyl-ACP | cytosol | 1.1.1.100 | CP102272_1_5389 | -
rxn05401_c0: 13-methyl-3-oxo-tetra-decanoyl-ACP:NADP+ oxidoreductase | H+ + NADPH + 13-methyl-3-oxo-tetra-decanoyl-ACP <=> NADP + 13-methyl-3-hydroxy-tetra-decanoyl-ACP | cytosol | 1.1.1.100 | CP102272_1_5389 | -
rxn05405_c0: 15-methyl-3-oxo-hexa-decanoyl-ACP:NADP+ oxidoreductase | H+ + NADPH + 15-methyl-3-oxo-hexa-decanoyl-ACP <=> NADP + 15-methyl-3-hydroxy-hexa-decanoyl-ACP | cytosol | 1.1.1.100 | CP102272_1_5389 | -
rxn05410_c0: 4-methyl-3-oxo-pentanoyl-ACP:NADP+ oxidoreductase | H+ + NADPH + 4-methyl-3-oxo-pentanoyl-ACP <=> NADP + 4-methyl-3-hydroxy-pentanoyl-ACP | cytosol | 1.1.1.100 | CP102272_1_5389 | -
rxn05414_c0: 6-methyl-3-oxo-heptanoyl-ACP:NADP+ oxidoreductase | H+ + NADPH + 6-methyl-3-oxo-heptanoyl-ACP <=> NADP + 6-methyl-3-hydroxy-heptanoyl-ACP | cytosol | 1.1.1.100 | CP102272_1_5389 | -
rxn05418_c0: 8-methyl-3-oxo-nonanoyl-ACP:NADP+ oxidoreductase | H+ + NADPH + 8-methyl-3-oxo-nonanoyl-ACP <=> NADP + 8-methyl-3-hydroxy-nonanoyl-ACP | cytosol | 1.1.1.100 | CP102272_1_5389 | -
rxn05422_c0: 10-methyl-3-oxo-undecanoyl-ACP:NADP+ oxidoreductase | H+ + NADPH + 10-methyl-3-oxo-undecanoyl-ACP <=> NADP + 10-methyl-3-hydroxy-undecanoyl-ACP | cytosol | 1.1.1.100 | CP102272_1_5389 | -
rxn05426_c0: 12-methyl-3-oxo-tridecanoyl-ACP:NADP+ oxidoreductase | H+ + NADPH + 12-methyl-3-oxo-tridecanoyl-ACP <=> NADP + 12-methyl-3-hydroxy-tridecanoyl-ACP | cytosol | 1.1.1.100 | CP102272_1_5389 | -
rxn05430_c0: 14-methyl-3-oxo-pentadecanoyl-ACP:NADP+ oxidoreductase | H+ + NADPH + 14-methyl-3-oxo-pentadecanoyl-ACP <=> NADP + 14-methyl-3-hydroxy-pentadecanoyl-ACP | cytosol | 1.1.1.100 | CP102272_1_5389 | -
rxn05461_c0: 3-Hydroxyoctodecanoyl-ACP:NADP+ oxidoreductase | H+ + NADPH + 3-Oxooctodecanoyl-ACP <=> NADP + 3-Hydroxyoctodecanoyl-ACP | cytosol | 1.1.1.100 | CP102272_1_5389 | -
rxn05994_c0: acyl-[acyl-carrier-protein]:NAD+ oxidoreductase | H+ + NADH + trans-2,3-Dehydroacyl-[acyl-carrier protein] => NAD + Acyl-[acyl-carrier protein] | cytosol | 1.3.1.9 | CP102272_1_5391 | -
rxn06698_c0: (3R)-3-Hydroxypalmitoyl-[acyl-carrier protein] hydro-lyase | R-3-hydroxypalmitoyl-acyl-carrierprotein- <=> H2O + 2-Hexadecenoyl-[acyl-carrier protein] | cytosol | 4.2.1.59 | - | -
rxn07579_c0: rxn07579 | H+ + NADH + (2E)-Octadecenoyl-[acp] => NAD + Stearoyl-[acyl-carrier protein] | cytosol | 1.3.1.9 | CP102272_1_5391 | -
rxn34724_c0: RXN-9548 | H2O + Stearoyl-[acyl-carrier protein] => H+ + ACP + ocdca | cytosol | 3.1.2.14 | - | -
rxn07987_c0: 3-oxoacyl-[acyl-carrier-protein] reductase (n-C12:1) | H+ + NADPH + 3-oxo-cis-dodec-5-enoyl-[acyl-carrier protein] <=> NADP + (R)-3-hydroxy-cis-dodec-5-enoyl-[acyl-carrier protein] | cytosol | 1.1.1.100 | CP102272_1_5389 | -
rxn07976_c0: 3-hydroxyacyl-[acyl-carrier-protein] dehydratase (n-C12:1) | (R)-3-hydroxy-cis-dodec-5-enoyl-[acyl-carrier protein] => H2O + trans-3-cis-5-dodecenoyl-[acyl-carrier protein] | cytosol | 4.2.1.59 | - | -
rxn08386_c0: enoyl-[acyl-carrier-protein] reductase (NADH) (n-C12:1) | H+ + NADH + trans-3-cis-5-dodecenoyl-[acyl-carrier protein] <=> NAD + cis-dodec-5-enoyl-[acyl-carrier protein] | cytosol | 1.3.1.9 | CP102272_1_5391 | -
rxn07989_c0: 3-oxoacyl-[acyl-carrier-protein] reductase (n-C14:1) | H+ + NADPH + 3-oxo-cis-myristol-7-eoyl-[acyl-carrier protein] <=> NADP + (R)-3-hydroxy-cis-myristol-7-eoyl-[acyl-carrier protein] | cytosol | 1.1.1.100 | CP102272_1_5389 | -
rxn07977_c0: 3-hydroxyacyl-[acyl-carrier-protein] dehydratase (n-C14:1) | (R)-3-hydroxy-cis-myristol-7-eoyl-[acyl-carrier protein] => H2O + trans-3-cis-7-myristoleoyl-[acyl-carrier protein] | cytosol | 4.2.1.59 | - | -
rxn08390_c0: enoyl-[acyl-carrier-protein] reductase (NADH) (n-C14:1) | H+ + NADH + trans-3-cis-7-myristoleoyl-[acyl-carrier protein] <=> NAD + Tetradecenoyl-ACP | cytosol | 1.3.1.9 | CP102272_1_5391 | -
rxn07991_c0: 3-oxoacyl-[acyl-carrier-protein] reductase (n-C16:1) | H+ + NADPH + 3-oxo-cis-palm-9-eoyl-[acyl-carrier protein] <=> NADP + (R)-3-hydroxy-cis-palm-9-eoyl-[acyl-carrier protein] | cytosol | 1.1.1.100 | CP102272_1_5389 | -
rxn07978_c0: 3-hydroxyacyl-[acyl-carrier-protein] dehydratase (n-C16:1) | (R)-3-hydroxy-cis-palm-9-eoyl-[acyl-carrier protein] => H2O + trans-3-cis-9-palmitoleoyl-[acyl-carrier protein] | cytosol | 4.2.1.59 | - | -
rxn08394_c0: enoyl-[acyl-carrier-protein] reductase (NADH) (n-C16:1) | H+ + NADH + trans-3-cis-9-palmitoleoyl-[acyl-carrier protein] <=> NAD + Hexadecenoyl-ACP | cytosol | 1.3.1.9 | CP102272_1_5391 | -
rxn07992_c0: 3-oxoacyl-[acyl-carrier-protein] reductase (n-C18:0) | H+ + NADPH + 3-Oxooctadecanoyl-[acyl-carrier protein] <=> NADP + R-3-Hydroxyoctadecanoyl-acyl-carrierprotein- | cytosol | 1.1.1.100 | CP102272_1_5389 | -
rxn07979_c0: 3-hydroxyacyl-[acyl-carrier-protein] dehydratase (n-C18:0) | R-3-Hydroxyoctadecanoyl-acyl-carrierprotein- => H2O + trans-octadec-2-enoyl-[acyl-carrier protein] | cytosol | 4.2.1.59 | - | -
rxn07993_c0: 3-oxoacyl-[acyl-carrier-protein] reductase (n-C18:1) | H+ + NADPH + 3-oxo-cis-vacc-11-enoyl-[acyl-carrier protein] <=> NADP + (R)-3-hydroxy-cis-vacc-11-enoyl-[acyl-carrier protein] | cytosol | 1.1.1.100 | CP102272_1_5389 | -
rxn07980_c0: 3-hydroxyacyl-[acyl-carrier-protein] dehydratase (n-C18:1) | (R)-3-hydroxy-cis-vacc-11-enoyl-[acyl-carrier protein] => H2O + trans-3-cis-11-vacceoyl-[acyl-carrier protein] | cytosol | 4.2.1.59 | - | -
rxn08398_c0: enoyl-[acyl-carrier-protein] reductase (NADH) (n-C18:1) | H+ + NADH + trans-3-cis-11-vacceoyl-[acyl-carrier protein] <=> NAD + Octadecenoyl-ACP | cytosol | 1.3.1.9 | CP102272_1_5391 | -
rxn09456_c0: fatty-acyl-ACP hydrolase | H2O + Octadecanoyl-ACP => H+ + ACP + ocdca | cytosol | 3.1.2.14 | - | -

Genes: CP102272_1_292, CP102272_1_3708, CP102272_1_5391, CP102272_1_5389, CP102272_1_5388, CP102272_1_5393, CP102272_1_2417, CP102272_1_2971, CP102272_1_3204, CP102272_1_5317